Glycolysis / Gluconeogenesis in an organism or community that the file does not name
Subsystem of Model Exported from COBRA Toolbox (emilpaulitz/PCM), a genome-scale metabolic model of an organism or community that the file does not name. It holds 25 reactions and 14 genes.

1. Pyr kinase, EC 2.7.1.40
   Adenosine 5-diphosphate + Phosphoenolpyruvate + H+, proton → Adenosine 5-triphosphate + Pyruvate  (chloroplast)
   Genes: ATCol_0_1G38420 and ATCol_0_3G31320

2. ATP:pyruvate,water phosphotransferase
   H2O, water + Adenosine 5-triphosphate + Pyruvate → Adenosine 5-monophosphate + Orthophosphate + Phosphoenolpyruvate + 2 H+, proton  (chloroplast)
   Note: Evidence and GPR from Uniprot or BRENDA

3. Pyr kinase, EC 2.7.1.40
   Adenosine 5-diphosphate + Phosphoenolpyruvate + H+, proton → Adenosine 5-triphosphate + Pyruvate  (chloroplast)
   Genes: ATCol_0_3G31320 and ATCol_0_5G50560

4. ATP:D-fructose-6-phosphate 1-phosphotransferase, EC 2.7.1.11
   Adenosine 5-triphosphate + H+, proton + D-Fructose 6-phosphate → Adenosine 5-diphosphate + Fructose 1,6-bisphosphate  (chloroplast)
   Genes: ATCol_0_2G28080

5. ATP:D-fructose-6-phosphate 1-phosphotransferase, EC 2.7.1.11
   Adenosine 5-triphosphate + H+, proton + D-Fructose 6-phosphate → Adenosine 5-diphosphate + Fructose 1,6-bisphosphate  (chloroplast)
   Genes: ATCol_0_5G58700

6. pyruvate:pyruvate acetaldehydetransferase (decarboxylating);, EC 2.2.1.6
   2 Pyruvate + H+, proton → 2-Acetolactate + CO2, carbon dioxide  (chloroplast)
   Genes: ATCol_0_3G42980

7. (S)-lactate:NAD+ oxidoreductase (reversible)
   NADH + Pyruvate + 2 H+, proton → (S)-Lactate + NAD+  (chloroplast)
   Note: Evidence and GPR from Uniprot or BRENDA

8. (S)-lactate:NAD+ oxidoreductase
   (S)-Lactate + NAD+ → NADH + Pyruvate + 2 H+, proton  (chloroplast)
   Note: Evidence and GPR from Uniprot or BRENDA

9. alpha-D-Glucose 1-phosphate 1,6-phosphomutase, EC 5.4.2.2
   2 H+, proton + Glucose 1-phosphate → alpha-D-Glucose 6-phosphate  (chloroplast)
   Genes: ATCol_0_5G49490

10. alpha-D-Glucose 1-phosphate 1,6-phosphomutase (reversible), EC 5.4.2.2
   alpha-D-Glucose 6-phosphate → 2 H+, proton + Glucose 1-phosphate  (chloroplast)
   Genes: ATCol_0_5G49490

11. 2-phospho-D-glycerate hydro-lyase (phosphoenolpyruvate-forming) (reversible), EC 4.2.1.11
   H2O, water + Phosphoenolpyruvate → 2-Phosphoglycerate  (chloroplast)
   Genes: ATCol_0_1G64940

12. 2-phospho-D-glycerate hydro-lyase (phosphoenolpyruvate-forming), EC 4.2.1.11
   2-Phosphoglycerate → H2O, water + Phosphoenolpyruvate  (chloroplast)
   Genes: ATCol_0_1G64940

13. D-phosphoglycerate 2,3-phosphomutase, EC 5.4.2.11
   2-Phosphoglycerate → 3-Phosphoglycerate  (chloroplast)
   Genes: ATCol_0_1G29980

14. D-phosphoglycerate 2,3-phosphomutase (reversible), EC 5.4.2.11
   3-Phosphoglycerate → 2-Phosphoglycerate  (chloroplast)
   Genes: ATCol_0_1G29980

15. D-phosphoglycerate 2,3-phosphomutase, EC 5.4.2.11
   2-Phosphoglycerate → 3-Phosphoglycerate  (chloroplast)
   Genes: ATCol_0_1G68600

16. D-phosphoglycerate 2,3-phosphomutase (reversible), EC 5.4.2.11
   3-Phosphoglycerate → 2-Phosphoglycerate  (chloroplast)
   Genes: ATCol_0_1G68600

17. rxn00544
   ThPP, Thiamine pyrophosphate + Acetaldehyde → 2-(alpha-Hydroxyethyl)thiamine diphosphate  (chloroplast)
   Note: Evidence and GPR from Uniprot or BRENDA

18. 2-(alpha-Hydroxyethyl)thiamine diphosphate:lipoamide, EC 1.2.4.1
   2-(alpha-Hydroxyethyl)thiamine diphosphate + Enzyme N6-(lipoyl)lysine → ThPP, Thiamine pyrophosphate + (R)-N6-(S8-acetyldihydrolipoyl)-L-lysine residue  (chloroplast)
   Genes: ATCol_0_1G10090

19. (reversible), EC 1.2.4.1
   ThPP, Thiamine pyrophosphate + (R)-N6-(S8-acetyldihydrolipoyl)-L-lysine residue → 2-(alpha-Hydroxyethyl)thiamine diphosphate + Enzyme N6-(lipoyl)lysine  (chloroplast)
   Genes: ATCol_0_1G10090

20. 2-(alpha-Hydroxyethyl)thiamine diphosphate:lipoamide, EC 1.2.4.1
   2-(alpha-Hydroxyethyl)thiamine diphosphate + Enzyme N6-(lipoyl)lysine → ThPP, Thiamine pyrophosphate + (R)-N6-(S8-acetyldihydrolipoyl)-L-lysine residue  (chloroplast)
   Genes: ATCol_0_1G36350

21. (reversible), EC 1.2.4.1
   ThPP, Thiamine pyrophosphate + (R)-N6-(S8-acetyldihydrolipoyl)-L-lysine residue → 2-(alpha-Hydroxyethyl)thiamine diphosphate + Enzyme N6-(lipoyl)lysine  (chloroplast)
   Genes: ATCol_0_1G36350

22. 2-(alpha-Hydroxyethyl)thiamine diphosphate:lipoamide, EC 1.2.4.1
   2-(alpha-Hydroxyethyl)thiamine diphosphate + Enzyme N6-(lipoyl)lysine → ThPP, Thiamine pyrophosphate + (R)-N6-(S8-acetyldihydrolipoyl)-L-lysine residue  (chloroplast)
   Genes: ATCol_0_2G39250

23. (reversible), EC 1.2.4.1
   ThPP, Thiamine pyrophosphate + (R)-N6-(S8-acetyldihydrolipoyl)-L-lysine residue → 2-(alpha-Hydroxyethyl)thiamine diphosphate + Enzyme N6-(lipoyl)lysine  (chloroplast)
   Genes: ATCol_0_2G39250

24. D-glyceraldehyde-3-phosphate aldose-ketose-isomerase, EC 5.3.1.1
   Glyceraldehyde 3-phosphate → glycerone phosphate  (chloroplast)
   Genes: ATCol_0_2G27000

25. D-glyceraldehyde-3-phosphate aldose-ketose-isomerase (reversible), EC 5.3.1.1
   glycerone phosphate → Glyceraldehyde 3-phosphate  (chloroplast)
   Genes: ATCol_0_2G27000

Genes: ATCol_0_1G38420, ATCol_0_3G31320, ATCol_0_5G50560, ATCol_0_3G42980, ATCol_0_1G64940, ATCol_0_2G28080, ATCol_0_5G58700, ATCol_0_5G49490, ATCol_0_2G27000, ATCol_0_1G29980, ATCol_0_1G68600, ATCol_0_1G10090, ATCol_0_1G36350, ATCol_0_2G39250